One subsystem of AGORA2 Streptococcus agalactiae GB00264, a genome-scale metabolic model of Streptococcus agalactiae GB00264, version 2.01: 70 reactions and 50 genes.

1. 2,3-Cyclic UMP 3-nucleotidohydrolase, EC 3.1.4.16
   2,3-cyclic UMP(1-) + H2O => 3-UMP(2-) + H+  (cytosol)
   Genes: WP_000033928.1 or SAG0322_RS118170

2. 2,3-Cyclic CMP 3-nucleotidohydrolase, EC 3.1.4.16
   2,3-Cyclic CMP + H2O => 3-cmp + H+  (cytosol)
   Genes: WP_000033928.1 or SAG0322_RS118170

3. 2,3-Cyclic AMP 3-nucleotidohydrolase, EC 3.1.4.16
   2,3-Cyclic AMP + H2O => 3-AMP(2-) + H+  (cytosol)
   Genes: WP_000033928.1 or SAG0322_RS118170

4. 2,3-Cyclic GMP 3-nucleotidohydrolase, EC 3.1.4.16
   2,3-Cyclic GMP + H2O => 3-GMP + H+  (cytosol)
   Genes: SAG0322_RS118170 or WP_000033928.1

5. Adenylate Kinase, EC 2.7.4.3
   AMP + ATP <=> 2 ADP  (cytosol)
   Genes: 1154913.3.1252_17.peg

6. Adentylate Kinase (GTP), EC 2.7.4.10, 2.7.4.4
   AMP + GTP <=> ADP + GDP  (cytosol)
   Genes: 1154913.3.1252_17.peg

7. Adenylate Cyclase, EC 4.6.1.1
   ATP => 3,5-cyclic AMP(1-) + Diphosphate  (cytosol)
   Genes: (SAG0322_RS116520 or WP_000149079.1) or (WP_000149079.1 or SAG0322_RS116520)

8. ADPribose Diphosphatase, EC 3.6.1.13
   ADPribose + H2O => AMP + 2 H+ + alpha-D-Ribose 5-phosphate  (cytosol)
   Genes: SAG0322_RS120575 or QOR44_RS07540

9. 3, 5-Bisphosphate Nucleotidase, EC 3.1.3.7, 3.1.3.97
   H2O + adenosine 3,5-bismonophosphate(4-) => AMP + phosphate  (cytosol)

10. ATPcytidine 5-Phosphotransferase, EC 2.7.1.213, 2.7.1.48
   ATP + Cytidine => ADP + CMP + H+  (cytosol)
   Genes: SAG0322_RS115035 or udk

11. cytidine kinase (GTP), EC 2.7.1.213, 2.7.1.48
   Cytidine + GTP => CMP + GDP + H+  (cytosol)
   Genes: SAG0322_RS115035 or udk

12. Cytidylate Kinase (CMP), EC 2.7.4.14, 2.7.4.25
   ATP + CMP <=> ADP + CDP  (cytosol)
   Genes: SAG0322_RS112505 or WP_001084715.1

13. adenylate kinase (CTP)
   AMP + CTP <=> ADP + CDP  (cytosol)
   Genes: 1154913.3.1252_17.peg

14. Nucleoside-Diphosphate Kinase (ATP:CDP), EC 2.7.4.6
   ATP + CDP <=> ADP + CTP  (cytosol)
   Genes: SAG0322_RS113570 or WP_000438314.1

15. ribonucleoside-triphosphate reductase (CTP), EC 1.17.4.2
   CTP + Reduced thioredoxin => dCTP + H2O + Oxidized thioredoxin  (cytosol)
   Genes: SAG0322_RS119550

16. adenylate kinase (dCTP)
   AMP + dCTP <=> ADP + dCDP  (cytosol)
   Genes: 1154913.3.1252_17.peg

17. Cytidylate Kinase (dCMP), EC 2.7.4.13, 2.7.4.14, 2.7.4.25
   ATP + dCMP <=> ADP + dCDP  (cytosol)
   Genes: WP_001084715.1 or SAG0322_RS112505

18. Nucleoside-Diphosphate Kinase (ATP:dCDP), EC 2.7.4.6
   ATP + dCDP <=> ADP + dCTP  (cytosol)
   Genes: SAG0322_RS113570 or WP_000438314.1

19. Ribonucleoside-Diphosphate Reductase (CDP), EC 1.17.4.1
   CDP + Reduced thioredoxin => dCDP + H2O + Oxidized thioredoxin  (cytosol)
   Genes: (SAG0322_RS115075 or SAG0322_RS110970) and (SAG0322_RS115070 or SAG0322_RS110980) and (SAG0322_RS110975 or SAG0322_RS118165)

20. Deoxyuridine Kinase (ATP:Deoxyuridine), EC 2.7.1.145, 2.7.1.21
   ATP + Deoxyuridine => ADP + dUMP + H+  (cytosol)
   Genes: SAG0322_RS116435 or QOR44_RS05390

21. Thymidylate Synthase, EC 2.1.1.45
   dUMP + 5,10-Methylenetetrahydrofolate => 7,8-Dihydrofolate + dTMP  (cytosol)
   Genes: 1154913.3.1663_20.peg

22. DTMP Kinase, EC 2.7.4.12, 2.7.4.13, 2.7.4.9
   ATP + dTMP => ADP + dTDP  (cytosol)
   Genes: WP_000715592.1 or SAG0322_RS120430

23. adenylate kinase (dTTP)
   AMP + dTTP <=> ADP + dTDP  (cytosol)
   Genes: 1154913.3.1252_17.peg

24. Nucleoside-Diphosphate Kinase (ATP:dTDP), EC 2.7.4.6
   ATP + dTDP <=> ADP + dTTP  (cytosol)
   Genes: SAG0322_RS113570 or WP_000438314.1

25. ATP:dUMP Phosphotransferase, EC 3.2.1.18
   ATP + dUMP <=> ADP + dUDP  (cytosol)
   Genes: gmk or SAG0322_RS118885

26. adenylate kinase (dUTP)
   AMP + dUTP <=> ADP + dUDP  (cytosol)
   Genes: 1154913.3.1252_17.peg

27. Nucleoside-Diphosphate Kinase (ATP:dUDP), EC 2.7.4.6
   ATP + dUDP <=> ADP + dUTP  (cytosol)
   Genes: SAG0322_RS113570 or WP_000438314.1

28. Deoxyuridine Phosphorylase, EC 2.4.2.1, 2.4.2.2, 2.4.2.3, 2.4.2.4
   Deoxyuridine + phosphate <=> 2-Deoxy-D-ribose 1-phosphate + uracil  (cytosol)
   Genes: (SAG0322_RS116955 or SAG0322_RS116945) or (deoD or WP_000173383.1)

29. Nucleoside-Diphosphate Kinase (ATP:GDP), EC 2.7.4.6
   ATP + GDP <=> ADP + GTP  (cytosol)
   Genes: SAG0322_RS113570 or WP_000438314.1

30. Nucleoside-Diphosphate Kinase (ATP:DIDP), EC 2.7.4.6
   ATP + dIDP <=> ADP + dITP(4-)  (cytosol)
   Genes: WP_000438314.1

31. Nucleoside-Diphosphate Kinase (ATP:UDP), EC 2.7.4.6
   ATP + UDP <=> ADP + UTP  (cytosol)
   Genes: 1154913.3.1503_16.peg

32. CTP Synthase (NH3), EC 6.3.4.2
   ATP + Ammonium + UTP => ADP + CTP + 2 H+ + phosphate  (cytosol)
   Genes: SAG0322_RS111745 or (SAG0322_RS113040 or WP_000514048.1)

33. UTPcytidine 5-phosphotransferase, EC 2.7.1.48
   Cytidine + UTP => CMP + H+ + UDP  (cytosol)
   Genes: SAG0322_RS115035 or udk

34. ribonucleoside-triphosphate reductase (UTP), EC 1.17.4.2
   Reduced thioredoxin + UTP => dUTP + H2O + Oxidized thioredoxin  (cytosol)
   Genes: SAG0322_RS119550

35. Uridine triphosphate:AMP phosphotransferase, EC 2.7.4.10
   AMP + UTP <=> ADP + UDP  (cytosol)
   Genes: 1154913.3.1252_17.peg

36. ATP:nucleoside-phosphate phosphotransferase
   ATP + Nucleoside phosphate <=> ADP + Nucleoside diphosphate  (cytosol)
   Genes: SAG0322_RS118885 or gmk

37. 5-Nucleotidase (AMP), EC 3.1.3.5
   AMP + H2O => Adenosine + phosphate  (cytosol)
   Genes: SAG0322_RS112770

38. Adenosine Kinase, EC 2.7.1.20, 2.7.1.74
   Adenosine + ATP => ADP + AMP + H+  (cytosol)
   Genes: coaE or SAG0322_RS112025

39. Purine-Nucleoside Phosphorylase (Adenosine), EC 2.4.2.1
   Adenosine + phosphate <=> Adenine + alpha-D-Ribose 1-phosphate  (cytosol)
   Genes: (SAG0322_RS116955 or SAG0322_RS116945) or (deoD or WP_000173383.1)

40. Purine-Nucleoside Phosphorylase (Xanthosine), EC 2.4.2.-, 2.4.2.1
   phosphate + xanthosine <=> alpha-D-Ribose 1-phosphate + Xanthine  (cytosol)
   Genes: (SAG0322_RS116945 or SAG0322_RS116955) or (deoD or WP_000173383.1)

41. Ribonucleoside-Diphosphate Reductase (ADP), EC 1.17.4.1
   ADP + Reduced thioredoxin => dADP + H2O + Oxidized thioredoxin  (cytosol)
   Genes: (SAG0322_RS110975 or SAG0322_RS118165) and (SAG0322_RS110980 or SAG0322_RS115070) and (SAG0322_RS115075 or SAG0322_RS110970)

42. adenylate kinase (dATP)
   AMP + dATP <=> ADP + dADP  (cytosol)
   Genes: 1154913.3.1252_17.peg

43. guanylate kinase (GMPdATP), EC 2.7.4.8
   dATP + GMP <=> dADP + GDP  (cytosol)
   Genes: SAG0322_RS118885 or gmk

44. Nucleoside-Diphosphate Kinase (ATP:dADP), EC 2.7.4.6
   ATP + dADP <=> ADP + dATP  (cytosol)
   Genes: SAG0322_RS113570 or WP_000438314.1

45. ATP:AMP Phosphotransferase Ec:2.7.4.11
   ATP + dAMP(2-) <=> ADP + dADP  (cytosol)
   Genes: WP_001050421.1 or SAG0322_RS114805

46. Ribonucleoside-Diphosphate Reductase (GDP), EC 1.17.4.1
   GDP + Reduced thioredoxin => dGDP + H2O + Oxidized thioredoxin  (cytosol)
   Genes: (SAG0322_RS110970 or SAG0322_RS115075) and (SAG0322_RS118165 or SAG0322_RS110975) and (SAG0322_RS110980 or SAG0322_RS115070)

47. adenylate kinase (dGTP)
   AMP + dGTP <=> ADP + dGDP  (cytosol)
   Genes: 1154913.3.1252_17.peg

48. Deoxyguanylate Kinase (dGMP:ATP), EC 2.7.4.12, 2.7.4.13, 2.7.4.8
   ATP + dGMP <=> ADP + dGDP  (cytosol)
   Genes: (gmk or SAG0322_RS118885) or (gmk or SAG0322_RS118885)

49. Nucleoside-Diphosphate Kinase (ATP:dGDP), EC 2.7.4.6
   ATP + dGDP <=> ADP + dGTP  (cytosol)
   Genes: SAG0322_RS113570 or WP_000438314.1

50. Nucleoside triphosphate tripolyhydrolase, EC 3.1.5.1
   dGTP + H2O => Deoxyguanosine + triphosphate(5-)  (cytosol)
   Genes: SAG0322_RS113180

51. ATP:Deoxyguanosine 5-Phosphotransferase, EC 2.7.1.113
   ATP + Deoxyguanosine => ADP + dGMP + H+  (cytosol)
   Genes: (SAG0322_RS115365 and (WP_000909523.1 or SAG0322_RS115365)) or SAG0322_RS115365

52. 5-Nucleotidase (dGMP), EC 3.1.3.5, 3.1.3.89
   dGMP + H2O => Deoxyguanosine + phosphate  (cytosol)
   Genes: SAG0322_RS112770

53. adenylate kinase (Inorganic triphosphate), EC 2.7.4.3
   AMP + triphosphate(5-) <=> ADP + Diphosphate  (cytosol)
   Genes: SAG0322_RS114805 or WP_001050421.1

54. Ribonucleoside-Diphosphate Reductase (UDP), EC 1.17.4.1
   Reduced thioredoxin + UDP => dUDP + H2O + Oxidized thioredoxin  (cytosol)
   Genes: (SAG0322_RS115075 or SAG0322_RS110970) and (SAG0322_RS115070 or SAG0322_RS110980) and (SAG0322_RS118165 or SAG0322_RS110975)

55. ribonucleoside-triphosphate reductase (ATP), EC 1.17.4.2
   ATP + Reduced thioredoxin => dATP + H2O + Oxidized thioredoxin  (cytosol)
   Genes: SAG0322_RS119550

56. ribonucleoside-triphosphate reductase (GTP), EC 1.17.4.2
   GTP + Reduced thioredoxin => dGTP + H2O + Oxidized thioredoxin  (cytosol)
   Genes: SAG0322_RS119550

57. Thymidine Kinase (ATP:Thymidine), EC 2.7.1.145, 2.7.1.21
   ATP + Thymidine => ADP + dTMP + H+  (cytosol)
   Genes: SAG0322_RS116435 or QOR44_RS05390

58. UMP Kinase, EC 2.7.4.14, 2.7.4.22, 2.7.4.4
   ATP + UMP <=> ADP + UDP  (cytosol)
   Genes: (WP_001050421.1 or SAG0322_RS114805) or (gmk or SAG0322_RS118885)

59. Adenylosuccinate Synthase, EC 6.3.4.4
   L-aspartate + GTP + IMP => N6-(1,2-Dicarboxyethyl)-AMP + GDP + 2 H+ + phosphate  (cytosol)
   Genes: 1154913.3.1142.peg

60. ITPcytidine 5-phosphotransferase, EC 2.7.4.14
   Cytidine + ITP(3-) => CMP + H+ + IDP(3-)  (cytosol)
   Genes: SAG0322_RS112505 or WP_001084715.1

61. Nucleoside-Diphosphate Kinase (ATP:IDP), EC 2.7.4.6
   ATP + IDP(3-) <=> ADP + ITP(3-)  (cytosol)
   Genes: SAG0322_RS113570 or WP_000438314.1

62. Deoxyadenosine Deaminase, EC 3.5.4.4
   2-deoxyadenosine + H2O + H+ => Deoxyinosine + Ammonium  (cytosol)
   Genes: WP_000189639.1 or SAG0322_RS113300

63. Deoxyadenosine Kinase, EC 2.7.1.145, 2.7.1.74, 2.7.1.76
   ATP + 2-deoxyadenosine => ADP + dAMP(2-) + H+  (cytosol)
   Genes: (WP_000909523.1 or SAG0322_RS115365) and SAG0322_RS115365

64. 5-Nucleotidase (dAMP), EC 3.1.3.5, 3.1.3.89
   dAMP(2-) + H2O => 2-deoxyadenosine + phosphate  (cytosol)
   Genes: SAG0322_RS112770

65. Guanylate Kinase (GMP:ATP), EC 2.7.4.8
   ATP + GMP <=> ADP + GDP  (cytosol)
   Genes: (gmk or SAG0322_RS118885) or (gmk or SAG0322_RS118885)

66. GMP Reductase, EC 1.7.1.7
   GMP + 2 H+ + NADPH => IMP + NADP+ + Ammonium  (cytosol)
   Genes: 1154913.3.911.peg

67. IMP Dehydrogenase, EC 1.1.1.205
   H2O + IMP + NAD+ => H+ + NADH + Xanthosine 5-phosphate  (cytosol)
   Genes: 1154913.3.1019_19.peg or 1154913.3.1072_19.peg

68. GMP Synthase, EC 6.3.5.2
   ATP + L-glutamine + H2O + Xanthosine 5-phosphate => AMP + L-glutamate + GMP + 2 H+ + Diphosphate  (cytosol)
   Genes: 1154913.3.173_17.peg

69. 5-Nucleotidase (GMP), EC 3.1.3.5
   GMP + H2O => Guanosine + phosphate  (cytosol)
   Genes: SAG0322_RS112770

70. 5-Nucleotidase (XMP), EC 3.1.3.5
   H2O + Xanthosine 5-phosphate => phosphate + xanthosine  (cytosol)
   Genes: SAG0322_RS112770

Genes: WP_000033928.1, SAG0322_RS118170, 1154913.3.1252_17.peg, SAG0322_RS114805, WP_001050421.1, SAG0322_RS116520, WP_000149079.1, coaE, SAG0322_RS112025, SAG0322_RS120575, QOR44_RS07540, 1154913.3.1142.peg, SAG0322_RS111745, SAG0322_RS113040, WP_000514048.1, SAG0322_RS115035, udk, SAG0322_RS112505, WP_001084715.1, WP_000189639.1, SAG0322_RS113300, WP_000909523.1, SAG0322_RS115365, gmk, SAG0322_RS118885, WP_000715592.1, SAG0322_RS120430, SAG0322_RS116435, QOR44_RS05390, SAG0322_RS116955, SAG0322_RS116945, deoD, WP_000173383.1, 1154913.3.911.peg, 1154913.3.173_17.peg, 1154913.3.1019_19.peg, 1154913.3.1072_19.peg, SAG0322_RS113570, WP_000438314.1, 1154913.3.1503_16.peg, SAG0322_RS112770, SAG0322_RS113180, SAG0322_RS110975, SAG0322_RS118165, SAG0322_RS110980, SAG0322_RS115070, SAG0322_RS115075, SAG0322_RS110970, SAG0322_RS119550, 1154913.3.1663_20.peg

Subsystem: Nucleotide interconversion